Path2Models BMID000000142201: Ethylbenzene degradation
Organism: Thioflavicoccus mobilis 8321
1 reaction and 2 genes.
The model assigns no subsystems; reactions are grouped by the KEGG pathway of their KEGG reaction, so a group may be only a fragment of its pathway. Arrows are two-way because the pipeline did not curate directions.

- H(+) + NADH(2-) + ethylbenzene + dioxygen <-> cis-1,2-dihydro-3-ethylcatechol + NAD(+) in the intracellular. R05440 (EC 1.14.12.-), encoded by Thimo_1125 or Thimo_2705.

Genes: Thimo_1125, Thimo_2705